One subsystem of Prokaryote_Universal (emmamglass/reconstructor), a genome-scale metabolic model of an organism or community that the file does not name: 7 reactions.
The model file names no subsystems; reactions are grouped by the subsystem or pathway that their identifiers have in BiGG, VMH, KEGG or MetaCyc, so a group may be only a fragment of its pathway.

- O2 + (2E)-3-{4-hydroxy-3-[(E)-2-(4-hydroxy-3-methoxyphenyl)ethenyl]-5-methoxyphenyl}prop-2-enoate → Vanillin + 5-formylferulate in the cytosol. rxn40796_c, no gene assigned.
- CO2 + (2E)-3-{4-hydroxy-3-[(E)-2-(4-hydroxy-3-methoxyphenyl)ethenyl]-5-methoxyphenyl}prop-2-enoate → H+ + (-)-DCA-CC in the cytosol. rxn41647_c, no gene assigned.
- ETR-Quinones + (-)-dehydrodiconiferyl acid aldehyde gem-diol ⇌ H+ + ETR-Quinols + (-)-DCA-CC in the cytosol. rxn45406_c, no gene assigned.
- ETR-Quinones + (-)-DCA C(1-) ⇌ ETR-Quinols + (-)-DCA-CL in the cytosol. rxn42777_c, no gene assigned.
- NAD + (-)-(2R,3S)-dehydrodiconiferyl alcohol ⇌ NADH + H+ + (-)-DCA-L in the cytosol. rxn44113_c, no gene assigned.
- H2O + NAD + (-)-DCA-L ⇌ NADH + 2 H+ + (-)-DCA C(1-) in the cytosol. rxn41197_c, no gene assigned.
- (-)-dehydrodiconiferyl acid aldehyde gem-diol → H2O + (-)-DCA-CL in the cytosol. rxn47374_c, no gene assigned.

Subsystem: (-)-dehydrodiconiferyl alcohol degradation